Gut microbiome atlas model msp_0878, a genome-scale metabolic model of Bifidobacterium gallinarum == saeculare  (metagenomic species pangenome msp_0878): subsystems with one or two reactions
The model file names no subsystems; reactions are grouped by the subsystem or pathway that their identifiers have in BiGG, VMH, KEGG or MetaCyc, so a group may be only a fragment of its pathway.

(aminomethyl)phosphonate degradation
- H2O + PPi → 2 Phosphate + 2 H+ in the cytosol. Pyrophosphate phosphohydrolase (EC 3.6.1.1), no gene assigned.

nylon-6 oligomer degradation
- H2O + N-(6-Aminohexanoyl)-6-aminohexanoate ⇌ 2 Epsilcapramine in the cytosol. N-(6-Aminohexanoyl)-6-aminohexanoate amidohydrolase (EC 3.5.1.46), no gene assigned.

pyruvate fermentation to acetate and lactate I
- NAD + CoA + Pyruvate → NADH + CO2 + Acetyl-CoA in the cytosol. pyruvate:NAD+ 2-oxidoreductase (CoA-acetylating) (EC 1.2.4.1, 1.8.1.4, 2.3.1.12, 1.2.1.51), no gene assigned.

superoxide radicals degradation
- 2 O2- → O2 + H2O2 in the cytosol. Superoxide:superoxide oxidoreductase (EC 1.15.1.1), no gene assigned.

D-Alanine metabolism
- L-Alanine ⇌ D-Alanine in the cytosol. L-Alanine racemase (EC 5.1.1.1), no gene assigned.
- ATP + 2 D-Alanine → ADP + Phosphate + H+ + Ala-Ala in the cytosol. D-AlanineD-Alanine ligase (ADP-forming) (EC 6.3.2.4), no gene assigned.

Sulfur metabolism
- H2O + 3-phosphoadenylylsulfate → Phosphate + H+ + APS in the cytosol. 3'-Phospho-5'-adenylyl sulfate 3'(2')-phosphohydrolase (EC 3.1.3.7), no gene assigned.
- H2O + O2 + Sulfite → H2O2 + Sulfate + H+ in the cytosol. Sulfite:oxygen oxidoreductase (EC 1.8.3.1), no gene assigned.

S-methyl-5-thio-alpha-D-ribose 1-phosphate degradation II
- MTTL + O-Acetyl-L-homoserine → Acetate + L-Methionine + H+ in the cytosol. O-Acetyl-L-homoserine acetate-lyase (adding methanethiol) (EC 2.5.1.49, 4.2.99.10), no gene assigned.

choline-O-sulfate degradation
- H2O + Choline sulfate → Sulfate + H+ + Choline in the cytosol. Choline sulfate sulfohydrolase (EC 3.1.6.6), no gene assigned.

Methane metabolism
- D-fructose-1,6-bisphosphate ⇌ Glycerone-phosphate + Glyceraldehyde3-phosphate in the cytosol. D-Fructose-1,6-bisphosphate D-glyceraldehyde-3-phosphate-lyase (EC 4.1.2.13), no gene assigned.
- D-arabino-6-Phospho-hex-3-ulose ⇌ D-fructose-6-phosphate in the cytosol. rxn03644 (EC 5.-.-.-), no gene assigned.

Biotin metabolism
- PPi + Biotinyl-5-AMP → ATP + H+ + BIOT in the cytosol. Biotin:CoA ligase (AMP-forming) (EC 6.2.1.11, 6.3.4.9, 6.3.4.10, 6.3.4.11, 6.3.4.15), no gene assigned.
- Biotinyl-5-AMP + Apo-[carboxylase] → AMP + Holo-[carboxylase] in the cytosol. Biotinyl-5'-AMP:apo-[carboxylase] ligase (AMP-forming) (EC 6.3.4.9, 6.3.4.10, 6.3.4.11, 6.3.4.15), no gene assigned.

Synthesis and degradation of ketone bodies
- HMG-CoA ⇌ Acetyl-CoA + Acetoacetate in the cytosol. (S)-3-Hydroxy-3-methylglutaryl-CoA acetoacetate-lyase (EC 4.1.3.4), no gene assigned.
- NAD + (R)-3-Hydroxybutanoate ⇌ NADH + H+ + Acetoacetate in the cytosol. (R)-3-Hydroxybutanoate:NAD+ oxidoreductase (EC 1.1.1.30), no gene assigned.

Biosynthesis of siderophore group nonribosomal peptides
- NAD + 2,3-Dihydroxy-2,3-dihydrobenzoate → NADH + H+ + 2,3-Dihydroxybenzoate in the cytosol. 2,3-dihydro-2,3-dihydroxybenzoate:NAD+ oxidoreductase (EC 1.3.1.28), no gene assigned.

succinoglycan biosynthesis
- UDP-galactose + Undecaprenylphosphate ⇌ UMP + alpha-D-Galactosyl-diphosphoundecaprenol in the cytosol. UDP galactose:undecaprenyl-phosphate galactose phosphotransferase (EC 2.7.8.6), no gene assigned.

Retinol metabolism
- NADH + H+ + Retinal → NAD + Retinol in the cytosol. Retinol:NAD+ oxidoreductase (EC 1.1.1.105, 1.1.1.1), no gene assigned.

L-lysine biosynthesis I
- Pyruvate + L-Aspartate4-semialdehyde → 2 H2O + H+ + Dihydrodipicolinate in the cytosol. L-Aspartate-4-semialdehyde hydro-lyase (adding pyruvate and (EC 4.2.1.52), no gene assigned.

C5-Branched dibasic acid metabolism
- ATP + CoA + Itaconate ⇌ ADP + Phosphate + Itaconyl-CoA in the cytosol. Itaconate:CoA ligase (ADP-forming) (EC 6.2.1.5), no gene assigned.

Cyanoamino acid metabolism
- H2O + (R)-Amygdalin → D-Glucose + (R)-Prunasin in the cytosol. amygdalin beta-glucosidase (EC 3.2.1.117), no gene assigned.
- H2O + (R)-Prunasin → D-Glucose + Mandelonitrile in the cytosol. (R)-Prunasin beta-D-glucohydrolase (EC 3.2.1.118), no gene assigned.

Tryptophan metabolism
- H2O + NAD + Indoleacetaldehyde → NADH + 2 H+ + Indoleacetate in the cytosol. Indole-3-acetaldehyde:NAD+ oxidoreductase (EC 1.2.1.3), no gene assigned.
- H2O + NAD + 5-Hydroxyindoleacetaldehyde → NADH + 2 H+ + 5-Hydroxyindoleacetate in the cytosol. 5-Hydroxyindoleacetaldehyde:NAD+ oxidoreductase (EC 1.2.1.3), no gene assigned.

Ascorbate and aldarate metabolism
- 2 H2O + NAD + Glucurone → NADH + 3 H+ + D-Glucarate in the cytosol. D-Glucuronolactone:NAD+ oxidoreductase (EC 1.2.1.3), no gene assigned.

methylglyoxal degradation VI
- NADH + H+ + D-Lactaldehyde → NAD + (R)-1,2-Propanediol in the cytosol. (R)-Propane-1,2-diol:NAD+ oxidoreductase (EC 1.1.1.77), no gene assigned.

superpathway of seleno-compound metabolism
- O-Acetyl-L-serine + Selenide ⇌ Acetate + H+ + Selenocysteine in the cytosol. O3-Acetyl-L-serine acetate-lyase (adding hydrogen sulfide) (EC 2.5.1.47), no gene assigned.

Caprolactam degradation
- H2O + 2-Oxepanone → H+ + 6-Hydroxyhexanoate in the cytosol. epsilon-Caprolactone lactonohydrolase (EC 3.1.1.17), no gene assigned.

Steroid hormone biosynthesis
- H2O + Estrone 3-sulfate → Sulfate + H+ + Estrone in the cytosol. Estrone 3-sulfate sulfohydrolase (EC 3.1.6.1), no gene assigned.

4-hydroxyphenylacetate degradation
- H+ + 5-Carboxy-2-oxohept-3-enedioate → CO2 + 2-Oxohept-3-enedioate in the cytosol. 5-Oxopent-3-ene-1,2,5-tricarboxylate carboxy-lyase (EC 4.1.1.68), no gene assigned.

Phosphonate and phosphinate metabolism
- Pyruvate + Ciliatine ⇌ L-Alanine + Phosphonoacetaldehyde in the cytosol. (2-Aminoethyl)phosphonate:pyruvate aminotransferase (EC 2.6.1.37), no gene assigned.
- Acetyl-CoA + Demethylphosphinothricin ⇌ CoA + N-Adpt in the cytosol. acetyl-CoA:demethylphosphinothricin N-acetyltransferase (EC 2.3.1.-, 2.3.1.183), no gene assigned.

D-Arginine and D-ornithine metabolism
- H2O + NADP + 2,4-Diaminopentanoate ⇌ NADPH + NH3 + H+ + 2-Amino-4-oxopentanoate in the cytosol. D-threo-2,4-diaminopentanoate:NADP+ oxidoreductase(phosphorylating) (EC 1.2.1.12, 1.4.1.12), no gene assigned.

lactose degradation II
- H2O + 3-Ketolactose → beta-D-Glucose + 3-Keto-beta-D-galactose in the cytosol. 3-Ketolactose galactohydrolase (EC 3.2.1.23), no gene assigned.

Selenocompound metabolism
- H2O + Selenocystathionine → NH3 + Pyruvate + Selenohomocysteine in the cytosol. Selenocystathionine L-homocysteine-lyase (deaminating) (EC 4.4.1.8), no gene assigned.
- 3 NADPH + 3 H+ + Selenite → 3 H2O + 3 NADP + Selenide in the cytosol. Hydrogen selenide:NADP+ oxidoreductase (EC 1.8.1.-), no gene assigned.

Phenylpropanoid biosynthesis
- H2O + beta-D-Glucosyl-2-coumarinate → D-Glucose + 2-Coumarinate in the cytosol. beta-D-Glucosyl-2-coumarinate glucohydrolase (EC 3.2.1.21), no gene assigned.

Chlorocyclohexane and chlorobenzene degradation
- H2O + Chloroacetic acid ⇌ H+ + Cl- + Glycolate in the cytosol. Chloroacetic acid halidohydrolase (EC 3.8.1.2, 3.8.1.3), no gene assigned.

Butirosin and neomycin biosynthesis
- NADPH + FMN + H+ → NADP + FMNH2 in the cytosol. FMNH2:NADP+ oxidoreductase (EC 1.5.1.29), no gene assigned.

Limonene and pinene degradation
- H2O + NAD + Perillaldehyde → NADH + 2 H+ + Perillic acid in the cytosol. Aldehyde:NAD+ oxidoreductase (EC 1.2.1.3), no gene assigned.
- H2O + (4S,7R)-4-Isopropenyl-7-methyl-2-oxo-oxepanone → (3S)-6-Hydroxy-3-isopropenyl-heptanoate in the cytosol. 4-isopropenyl-7-methyloxepan-2-one lactonohydrolase (EC 3.1.1.83), no gene assigned.

Biosynthesis of ansamycins
- ribose-5-phosphate + Aminofructose 6-phosphate → Sedoheptulose7-phosphate + Iminoerythrose 4-phosphate in the cytosol. sedoheptulose-7-phosphate:D-glyceraldehyde-3-phosphate (EC 2.2.1.1), no gene assigned.

Naphthalene degradation
- NADH + H+ + 1-Naphthaldehyde → NAD + 1-Naphthalenemethanol in the cytosol. alcohol:NAD+ oxidoreductase (EC 1.1.1.1), no gene assigned.
- NADH + H+ + 2-Naphthaldehyde → NAD + (2-Naphthyl)methanol in the cytosol. alcohol:NAD+ oxidoreductase (EC 1.1.1.1), no gene assigned.

Metabolism of xenobiotics by cytochrome P450
- NADP + 1,2-Dihydronaphthalene-1,2-diol → NADPH + H+ + 1,2-Naphthalenediol in the cytosol. 1,2-Dihydronaphthalene-1,2-diol dehydrogenase (EC 1.3.1.20), no gene assigned.

tetrahydropteridine recycling
- NAD + Tetrahydropteridine → NADH + H+ + Dihydropteridine in the cytosol. 5,6,7,8-tetrahydropteridine:NADH+ oxidoreductase (EC 1.5.1.34), no gene assigned.
- NADP + Tetrahydropteridine → NADPH + H+ + Dihydropteridine in the cytosol. 5,6,7,8-tetrahydropteridine:NADPH+ oxidoreductase (EC 1.5.1.34), no gene assigned.

long-chain fatty acid activation
- ATP + CoA + H+ + Myristic acid → PPi + AMP + Myristoyl-CoA in the cytosol. fatty-acid--CoA ligase (tetradecanoate) (EC 6.2.1.3), no gene assigned.

S-adenosyl-L-methionine cycle I
- S-Ribosylhomocysteine → Homocysteine + 4-5-dihydroxy-2-3-pentanedione in the cytosol. S-(5-deoxy-D-ribos-5-yl)-L-homocysteine homocysteine-lyase (EC 4.4.1.21), no gene assigned.

Ether lipid metabolism
- Acyl-CoA + 1-Alkyl-sn-glycero-3-phosphate → CoA + 2-Acyl-1-alkyl-sn-glycero-3-phosphate in the cytosol. Acetyl-CoA:1-alkyl-sn-glycero-3-phosphate 2-O-acetyltransferase (EC 2.3.1.51), no gene assigned.

Glycosphingolipid biosynthesis - ganglio series
- H2O + GM2 → N-Acetyl-D-chondrosamine + GM3 in the cytosol. N-Acetyl-D-galactosaminyl-(N-acetylneuraminyl)-D-galactosyl-D- (EC 3.2.1.52), no gene assigned.

Penicillin and cephalosporin biosynthesis
- H2O + Penam → H+ + Penicilloic acid in the cytosol. Penicillin hydrolase (EC 3.5.2.6), no gene assigned.

UREA CYCLE
- 2 ATP + NH3 + H2CO3 → 2 ADP + Phosphate + H+ + Carbamoylphosphate in the cytosol. rxn07456 (EC 6.3.5.5), no gene assigned.

vancomycin resistance I
- H2O + Ala-Ala ⇌ 2 D-Alanine in the cytosol. D-Ala-D-Ala dipeptidase (EC 3.4.13.22, 3.4.17.14), no gene assigned.

Biosynthesis of unsaturated fatty acids
- NADPH + H+ + 3-Oxostearoyl-CoA → NADP + 3-Hydroxystearoyl-CoA in the cytosol. rxn07573 (EC 1.1.1.-), no gene assigned.

Lipoic acid metabolism
- ATP + H+ + Lipoate ⇌ PPi + Lipoyl-AMP in the cytosol. ATP:lipoate adenylyltransferase (EC 2.7.7.63), no gene assigned.
- Lipoyl-AMP + Apoprotein → AMP + H+ + Protein N6-(lipoyl)lysine in the cytosol. rxn07585 (EC 2.7.7.63), no gene assigned.

enterobacterial common antigen biosynthesis
- UDP-N-acetylglucosamine + Undecaprenylphosphate ⇌ UMP + Undecaprenyl diphospho N-acetyl-glucosamine in the cytosol. UDP-N-acetylglucosamine:undecaprenylphosphate N-acetylglucosamine -1-phosphate transferase (EC 2.7.8.33), no gene assigned.

superpathway of cytosolic glycolysis (plants), pyruvate dehydrogenase and TCA cycle
- NAD + CoA + 2-Oxoglutarate → NADH + CO2 + Succinyl-CoA in the cytosol. 2-Oxogluterate dehydrogenase (EC 1.2.4.2, 1.8.1.4, 2.3.1.61), no gene assigned.

superpathway of fatty acid biosynthesis II (plant)
- H2O + Palmitoyl-ACP → H+ + Palmitate + ACP in the cytosol. fatty-acyl-ACP hydrolase (EC 3.1.2.14), no gene assigned.

superpathway of branched chain amino acid biosynthesis
- NADPH + H+ + 2-Aceto-2-hydroxybutanoate → NADP + 2,3-Dihydroxy-3-methylvalerate in the cytosol. ketol-acid reductoisomerase (2-Acetolactate) (EC 1.1.1.86), no gene assigned.

spermine and spermidine degradation I
- Acetyl-CoA + Spermidine → CoA + H+ + N1-Acetylspermidine in the cytosol. Spermidine acetyltransferase (EC 2.3.1.57), no gene assigned.

ketogluconate metabolism
- NADP + L-Sorbosonate ⇌ NADPH + H+ + 2,5-diketo-D-gluconate in the cytosol. 2-dehydro-L-idonate:NADP+ 5-oxidoreductase (EC 1.1.1.274), no gene assigned.

ATP biosynthesis
- ADP [cytosol] + Phosphate [cytosol] + 4 H+ [extracellularC] → H2O [cytosol] + ATP [cytosol] + 3 H+ [cytosol]. ATP synthase (four protons for one ATP) (periplasm) (EC 3.6.3.14, 7.1.2.2), no gene assigned.

L-leucine degradation I
- ADP + Phosphate + Isovaleryl-CoA → ATP + CoA + Isovaleric acid in the cytosol. 4-Methyl-2-oxopentanoate:NAD+ oxidoreductase (EC 1.2.1.25), no gene assigned.